292.416 (emmamglass/ProbioticsAndWomensHealth): Phenylpropanoid biosynthesis
Organism: Burkholderia cepacia
4 reactions and 11 genes.
The model file names no subsystems; reactions are grouped by the subsystem or pathway that their identifiers have in BiGG, VMH, KEGG or MetaCyc, so a group may be only a fragment of its pathway.
Gene identifiers with a prefix, such as cai:Caci_3845, appear to be sequence matches in KEGG and can belong to other species.

- beta-D-Glucosyl-2-coumarinate + H2O <=> beta-D-Glucose + 2-Coumarinate in the cytosol. Beta-D-Glucosyl-2-Coumarinate Glucohydrolase (EC 3.2.1.21), encoded by cai:Caci_3845 or xhy:FZ025_16700 or now:GBF35_11770 or noa:BKM31_32915 or bcep:APZ15_18030 or bcep:APZ15_17365 or lxy:O159_27230.
- 5-Hydroxyferuloyl-CoA + S-Adenosyl-L-methionine <=> Sinapoyl-CoA + S-Adenosyl-homocysteine + H+ in the cytosol. S-Adenosyl-L-Methionine:Caffeoyl-Coa 3-O-Methyltransferase (EC 2.1.1.104), encoded by sle:sle_66660 or nev:NTE_00008 or rca:Rcas_1933.
- 4-Coumarate + H+ => 4-Vinylphenol + CO2 in the cytosol. phenylacrylic acid decarboxylase (EC 4.1.1.-), encoded by bcep:APZ15_06095.
- Caffeate + H+ => 3,4-Dihydroxystyrene + CO2 in the cytosol. rxn02415 (EC 4.1.1.-), encoded by bcep:APZ15_06095.

Genes: cai:Caci_3845, xhy:FZ025_16700, now:GBF35_11770, noa:BKM31_32915, bcep:APZ15_18030, bcep:APZ15_17365, lxy:O159_27230, sle:sle_66660, nev:NTE_00008, rca:Rcas_1933, bcep:APZ15_06095